Pentose and glucuronate interconversions in Streptococcus dysgalactiae subsp dysgalactiae ATCC 27957
Subsystem of AGORA2 Streptococcus dysgalactiae subsp dysgalactiae ATCC 27957, a genome-scale metabolic model of Streptococcus dysgalactiae subsp dysgalactiae ATCC 27957, version 2.01. It holds 10 reactions and 10 genes.

1. L-arabinitol:NADP oxidoreductase (ABTOXy), EC 1.1.1.21
   L-arabinitol + Nicotinamide adenine dinucleotide phosphate ⇌ L-arabinose + proton + Nicotinamide adenine dinucleotide phosphate - reduced  (cytosol)
   Genes: g.2862.peg.501

2. L-arabinose isomerase (ARAI), EC 5.3.1.4
   L-arabinose ⇌ L-Ribulose  (cytosol)
   Genes: g.2862.peg.1733

3. glucuronate isomerase (D-glucuronate) (GUI1), EC 5.3.1.12
   D-glucuronate ⇌ D-Fructuronate  (cytosol)
   Genes: g.2862.peg.840

4. Mannonate oxidoreductase (MANAO), EC 1.1.1.57
   D-Mannonate + Nicotinamide adenine dinucleotide ⇌ D-Fructuronate + proton + Nicotinamide adenine dinucleotide - reduced  (cytosol)
   Genes: g.2862.peg.639

5. glucuronate isomerase (D-galacturonate) (GUI2), EC 5.3.1.12
   D-Galacturonate ⇌ D-Tagaturonate  (cytosol)
   Genes: g.2862.peg.840

6. D-mannonate hydrolyase (MNNH), EC 4.2.1.8
   D-Mannonate → 2-Dehydro-3-deoxy-D-gluconate + Water  (cytosol)
   Genes: g.2862.peg.920

7. 2-dehydro-3-deoxygluconokinase (DDGLK), EC 2.7.1.178, 2.7.1.45
   2-Dehydro-3-deoxy-D-gluconate + ATP → 2-Dehydro-3-deoxy-D-gluconate 6-phosphate + ADP + proton  (cytosol)
   Genes: 663952.3.peg.1341 or 663952.3.peg.645

8. L-ribulose-5-phosphate 3-epimerase (RB5PE), EC 5.1.3.22, 5.-.-.-
   L-Ribulose 5-phosphate ⇌ L-Xylulose 5-phosphate  (cytosol)
   Genes: 663952.3.2020_38.peg

9. L-ribulose-phosphate 4-epimerase (RBP4E), EC 5.1.3.4
   L-Ribulose 5-phosphate ⇌ D-xylulose 5-phosphate(2-)  (cytosol)
   Genes: g.2862.peg.1602

10. xylose isomerase (XYLI1), EC 5.3.1.5
   aldehydo-D-xylose ⇌ D-xylulose  (cytosol)
   Genes: g.2862.peg.1364

Genes: g.2862.peg.501, g.2862.peg.1733, 663952.3.peg.1341, 663952.3.peg.645, g.2862.peg.840, g.2862.peg.639, g.2862.peg.920, 663952.3.2020_38.peg, g.2862.peg.1602, g.2862.peg.1364